beta-Alanine metabolism in an organism or community that the file does not name
Subsystem of FSW8-bin-2_model_KBase_model (celawson87/reverseEcology), a genome-scale metabolic model of an organism or community that the file does not name. It holds 3 reactions and 4 genes.
The model file names no subsystems; reactions are grouped by the subsystem or pathway that their identifiers have in BiGG, VMH, KEGG or MetaCyc, so a group may be only a fragment of its pathway.

- beta-Alanyl-CoA <=> NH3 + Acrylyl-CoA in the cytosol_0. beta alanyl CoA ammonia lyase acryloyl CoA forming (EC 4.3.1.6), encoded by FSW8-bin-2.genome.CDS.1522.
- NADH + 2 H+ + beta-Alanine <=> H2O + NAD + 3-Aminopropanal in the cytosol_0. 3 aminopropanal NAD oxidoreductase (EC 1.2.1.-, 1.2.1.19, 1.2.1.3), encoded by FSW8-bin-2.genome.CDS.2015 or FSW8-bin-2.genome.CDS.2083.
- ATP + beta-Alanine + Pantoate => PPi + AMP + 2 H+ + PAN in the cytosol_0. Pantoate beta alanine ligase AMP forming (EC 6.3.2.1), encoded by FSW8-bin-2.genome.CDS.1741.